One subsystem of reduced_model_S22 (LewisLabUCSD/iCHO3K), a genome-scale metabolic model of an organism or community that the file does not name: 3 reactions and 6 genes.

1. beta-glucuronidase, lysosomal
   h2o + hyaluronan → d-glucuronate + hyaluronan degradation product 1  (lysosome)
   Genes: Gusb or Hyal3

2. beta-N-acetylhexosaminidase, lysosomal
   h2o + hyaluronan degradation product 1 → n-acetyl-d-glucosamine + hyaluronan biosynthesis, precursor 1  (lysosome)
   Genes: Hexa or (Hexa and LOC100756663 and LOC100756951 and LOC100766960)

3. beta-glucuronidase, lysosomal
   2 h2o + hyaluronan biosynthesis, precursor 1 → n-acetyl-d-glucosamine + d-glucuronate  (lysosome)
   Genes: Gusb

Subsystem: HYALURONAN METABOLISM